A KEGG organism pathway
Organism: Pseudonocardia sp. EC080610-09 (Prokaryotes > Bacteria > Actinomycetota > Pseudonocardia) (part 1 of 3)
Genes are placed on KEGG's reference pathway by orthology. The organism may not use every step.

[Reaction sequence 1 (genes listed for only part of it)]
Step 1: CO2 + D-Ribulose 1,5-bisphosphate <=> 3-Phospho-D-glycerate. D-Ribulose 1,5-bisphosphate + CO2 + H2O <=> 2 3-Phospho-D-glycerate (R00024, EC 4.1.1.39). Catalysed by ribulose-bisphosphate carboxylase large chain: rbcL (AD006_11025); ribulose-bisphosphate carboxylase small chain: AD006_11020.
Step 2: 3-Phospho-D-glycerate <=> 3-Phospho-D-glyceroyl phosphate. ATP + 3-Phospho-D-glycerate <=> ADP + 3-Phospho-D-glyceroyl phosphate (R01512, EC 2.7.2.3). Catalysed by phosphoglycerate kinase: pgk (AD006_16950).
Step 3: 3-Phospho-D-glyceroyl phosphate <=> D-Glyceraldehyde 3-phosphate. D-Glyceraldehyde 3-phosphate + Orthophosphate + NAD+ <=> 3-Phospho-D-glyceroyl phosphate + NADH + H+ (R01061, EC 1.2.1.12). Catalysed by glyceraldehyde 3-phosphate dehydrogenase (phosphorylating): AD006_16945.
Step 4: D-Glyceraldehyde 3-phosphate <=> Glycerone phosphate (R01015, EC 5.3.1.1). Catalysed by triosephosphate isomerase (TIM): AD006_16955.
Step 5: D-Glyceraldehyde 3-phosphate + Glycerone phosphate <=> D-Fructose 1,6-bisphosphate. D-Fructose 1,6-bisphosphate <=> Glycerone phosphate + D-Glyceraldehyde 3-phosphate (R01068, EC 4.1.2.13). Catalysed by fructose-bisphosphate aldolase, class I: AD006_20885; fructose-bisphosphate aldolase, class II: AD006_06405.
Step 6: D-Fructose 1,6-bisphosphate <=> D-Fructose 6-phosphate. D-Fructose 1,6-bisphosphate + H2O <=> D-Fructose 6-phosphate + Orthophosphate (R00762, EC 3.1.3.11). Catalysed by fructose-1,6-bisphosphatase II: AD006_01535, AD006_20890, AD006_20940.
Step 7: D-Fructose 6-phosphate + D-Glyceraldehyde 3-phosphate <=> D-Erythrose 4-phosphate + D-Xylulose 5-phosphate (R01067, EC 2.2.1.1). Catalysed by transketolase: AD006_00705, AD006_00710, AD006_17020, AD006_20950.
Step 8: D-Erythrose 4-phosphate + Glycerone phosphate <=> Sedoheptulose 1,7-bisphosphate. Sedoheptulose 1,7-bisphosphate <=> Glycerone phosphate + D-Erythrose 4-phosphate (R01829, EC 4.1.2.13). Catalysed by fructose-bisphosphate aldolase, class I: AD006_20885; fructose-bisphosphate aldolase, class II: AD006_06405.
Step 9: From the product of step 7: D-Erythrose 4-phosphate + D-Fructose 6-phosphate <=> Sedoheptulose 7-phosphate + D-Glyceraldehyde 3-phosphate. Sedoheptulose 7-phosphate + D-Glyceraldehyde 3-phosphate <=> D-Erythrose 4-phosphate + D-Fructose 6-phosphate (R08575, EC 2.2.1.2). Catalysed by transaldolase: AD006_17015.
Step 10: From the product of step 8: Sedoheptulose 1,7-bisphosphate <=> Sedoheptulose 7-phosphate. Reaction R01845. No gene is listed for this step.
Step 11: Sedoheptulose 7-phosphate + D-Glyceraldehyde 3-phosphate <=> D-Ribose 5-phosphate + D-Xylulose 5-phosphate (R01641, EC 2.2.1.1). Catalysed by transketolase: AD006_00705, AD006_00710, AD006_17020, AD006_20950.
Step 12: D-Ribose 5-phosphate <=> D-Ribulose 5-phosphate (R01056, EC 5.3.1.6). Catalysed by ribose 5-phosphate isomerase B: AD006_03500, AD006_12135, AD006_20995.
Step 13: From the product of step 11: D-Xylulose 5-phosphate <=> D-Ribulose 5-phosphate. D-Ribulose 5-phosphate <=> D-Xylulose 5-phosphate (R01529, EC 5.1.3.1). Catalysed by ribulose-phosphate 3-epimerase: AD006_16885, AD006_20960.
Step 14: D-Ribulose 5-phosphate <=> D-Ribulose 1,5-bisphosphate. ATP + D-Ribulose 5-phosphate <=> ADP + D-Ribulose 1,5-bisphosphate (R01523, EC 2.7.1.19). Catalysed by phosphoribulokinase: AD006_11040.

[Reaction sequence 2]
Step 1: beta-D-Glucose 6-phosphate <=> D-Glucono-1,5-lactone 6-phosphate. beta-D-Glucose 6-phosphate + NADP+ <=> D-Glucono-1,5-lactone 6-phosphate + NADPH + H+ (R02736, EC 1.1.1.363, 1.1.1.49). Catalysed by glucose-6-phosphate 1-dehydrogenase: AD006_02010, AD006_17005, AD006_20450. Alternatively: beta-D-Glucose 6-phosphate + NAD+ <=> D-Glucono-1,5-lactone 6-phosphate + NADH + H+ (R10907, EC 1.1.1.363). Catalysed by glucose-6-phosphate 1-dehydrogenase: AD006_02010, AD006_17005, AD006_20450.
Step 2: D-Glucono-1,5-lactone 6-phosphate <=> 6-Phospho-D-gluconate. D-Glucono-1,5-lactone 6-phosphate + H2O <=> 6-Phospho-D-gluconate (R02035, EC 3.1.1.31). Catalysed by 6-phosphogluconolactonase: AD006_16995.
Step 3: 6-Phospho-D-gluconate <=> D-Ribulose 5-phosphate. 6-Phospho-D-gluconate + NADP+ <=> D-Ribulose 5-phosphate + CO2 + NADPH + H+ (R01528, EC 1.1.1.44). Catalysed by 6-phosphogluconate dehydrogenase: AD006_05545, AD006_27055. Alternatively: 6-Phospho-D-gluconate + NAD+ <=> D-Ribulose 5-phosphate + CO2 + NADH + H+ (R10221, EC 1.1.1.343). Catalysed by 6-phosphogluconate dehydrogenase: AD006_05545, AD006_27055.
Step 4: D-Ribulose 5-phosphate <=> D-Xylulose 5-phosphate. Reaction R01529 (AD006_16885, AD006_20960), as in step 13 of reaction sequence 1.
Step 5: From the product of step 3: D-Ribulose 5-phosphate <=> D-Ribose 5-phosphate. Reaction R01056 (AD006_03500, AD006_12135, AD006_20995), as in step 12 of reaction sequence 1.
Step 6: D-Ribose 5-phosphate + D-Xylulose 5-phosphate <=> Sedoheptulose 7-phosphate + D-Glyceraldehyde 3-phosphate. Reaction R01641 (AD006_00705, AD006_00710, AD006_17020, AD006_20950), as in step 11 of reaction sequence 1.
Step 7: Sedoheptulose 7-phosphate + D-Glyceraldehyde 3-phosphate <=> D-Erythrose 4-phosphate + D-Fructose 6-phosphate. Reaction R08575 (AD006_17015), as in step 9 of reaction sequence 1.
Step 8: D-Erythrose 4-phosphate + D-Xylulose 5-phosphate <=> D-Fructose 6-phosphate + D-Glyceraldehyde 3-phosphate. Reaction R01067 (AD006_00705, AD006_00710, AD006_17020, AD006_20950), as in step 7 of reaction sequence 1.
Step 9: D-Fructose 6-phosphate <=> alpha-D-Glucose 6-phosphate. alpha-D-Glucose 6-phosphate <=> D-Fructose 6-phosphate (R13199, EC 5.3.1.9). Catalysed by glucose-6-phosphate isomerase: AD006_15035, AD006_17010.
Step 10: alpha-D-Glucose 6-phosphate <=> beta-D-Glucose 6-phosphate (R02739, EC 5.3.1.9). Catalysed by glucose-6-phosphate isomerase: AD006_15035, AD006_17010.

[Reaction sequence 3]
Step 1: L-Aspartate <=> 4-Phospho-L-aspartate. ATP + L-Aspartate <=> ADP + 4-Phospho-L-aspartate (R00480, EC 2.7.2.4). Catalysed by aspartate kinase: AD006_03835.
Step 2: 4-Phospho-L-aspartate <=> L-Aspartate 4-semialdehyde. L-Aspartate 4-semialdehyde + Orthophosphate + NADP+ <=> 4-Phospho-L-aspartate + NADPH + H+ (R02291, EC 1.2.1.11). Catalysed by aspartate-semialdehyde dehydrogenase: AD006_03830.
Step 3: L-Aspartate 4-semialdehyde <=> L-2,4-Diaminobutanoate. L-Glutamate + L-Aspartate 4-semialdehyde <=> 2-Oxoglutarate + L-2,4-Diaminobutanoate (R06977, EC 2.6.1.76). Catalysed by diaminobutyrate-2-oxoglutarate transaminase: AD006_07705.
Step 4: L-2,4-Diaminobutanoate <=> N(gamma)-Acetyldiaminobutyrate. L-2,4-Diaminobutanoate + Acetyl-CoA <=> N(gamma)-Acetyldiaminobutyrate + CoA (R06978, EC 2.3.1.178). Catalysed by L-2,4-diaminobutyric acid acetyltransferase: AD006_07700.
Step 5: N(gamma)-Acetyldiaminobutyrate <=> Ectoine. N(gamma)-Acetyldiaminobutyrate <=> H2O + Ectoine (R06979, EC 4.2.1.108). Catalysed by L-ectoine synthase: ectC (AD006_07710).

[Reaction sequence 4 (genes listed for only part of it)]
Step 1: Oxaloacetate + Propanoyl-CoA <=> 2-Methylcitrate. Reaction R00931. No gene is listed for this step.
Step 2: 2-Methylcitrate <=> 2-Methyl-trans-aconitate. Reaction R11263. No gene is listed for this step.
Step 3: 2-Methyl-trans-aconitate <=> (Z)-But-2-ene-1,2,3-tricarboxylate. Reaction R11264. No gene is listed for this step.
* Alternative to steps 2-3: 2-Methylcitrate <=> (Z)-But-2-ene-1,2,3-tricarboxylate. 2-Methylcitrate <=> (Z)-But-2-ene-1,2,3-tricarboxylate + H2O (R04424, EC 4.2.1.79). Catalysed by 2-methylcitrate dehydratase: AD006_08200.
Step 4: (Z)-But-2-ene-1,2,3-tricarboxylate <=> (2S,3R)-3-Hydroxybutane-1,2,3-tricarboxylate. (2S,3R)-3-Hydroxybutane-1,2,3-tricarboxylate <=> (Z)-But-2-ene-1,2,3-tricarboxylate + H2O (R04425, EC 4.2.1.99). Catalysed by aconitate hydratase A / 2-methylisocitrate dehydratase: acnA (AD006_17255).
Step 5: (2S,3R)-3-Hydroxybutane-1,2,3-tricarboxylate <=> Succinate. (2S,3R)-3-Hydroxybutane-1,2,3-tricarboxylate <=> Pyruvate + Succinate (R00409, EC 4.1.3.30). Catalysed by isocitrate/methylisocitrate lyase: AD006_08160; methylisocitrate lyase: AD006_08195, AD006_22025.
Step 6: Succinate <=> Fumarate. Quinone + Succinate <=> Hydroquinone + Fumarate (R02164, EC 1.3.5.1). Catalysed by succinate dehydrogenase flavoprotein subunit: sdhA (AD006_25585), sdhA (AD006_25600); succinate dehydrogenase iron-sulfur subunit: AD006_25580, AD006_25595; succinate dehydrogenase cytochrome b subunit: AD006_25605.
Step 7: Fumarate <=> (S)-Malate. (S)-Malate <=> Fumarate + H2O (R01082, EC 4.2.1.2). Catalysed by fumarate hydratase, class I: AD006_23505; fumarate hydratase, class II: aspA (AD006_01540).
Step 8: (S)-Malate <=> Oxaloacetate. (S)-Malate + NAD+ <=> Oxaloacetate + NADH + H+ (R00342, EC 1.1.1.37). Catalysed by malate dehydrogenase: AD006_22805.

[Reaction sequence 5]
Step 1: D-Ribulose 5-phosphate + Formaldehyde <=> D-arabino-Hex-3-ulose 6-phosphate (R05338, EC 4.1.2.43). Catalysed by 3-hexulose-6-phosphate synthase: AD006_20915, AD006_20955.
Step 2: D-arabino-Hex-3-ulose 6-phosphate <=> D-Fructose 6-phosphate (R05339, EC 5.3.1.27). Catalysed by 6-phospho-3-hexuloisomerase: AD006_20945.
Step 3: D-Fructose 6-phosphate <=> D-Fructose 1,6-bisphosphate. ATP + D-Fructose 6-phosphate <=> ADP + D-Fructose 1,6-bisphosphate (R00756, EC 2.7.1.11). Catalysed by 6-phosphofructokinase 1: AD006_07050, AD006_20935.
Step 4: D-Fructose 1,6-bisphosphate <=> D-Glyceraldehyde 3-phosphate. Reaction R01068 (AD006_20885, AD006_06405), as in step 5 of reaction sequence 1.

[Reaction sequence 6]
Step 1: beta-D-Glucose 6-phosphate <=> D-Glucono-1,5-lactone 6-phosphate. Reaction R02736 (AD006_02010, AD006_17005, AD006_20450), as in step 1 of reaction sequence 2.
Step 2: D-Glucono-1,5-lactone 6-phosphate <=> 6-Phospho-D-gluconate. Reaction R02035 (AD006_16995), as in step 2 of reaction sequence 2.
Step 3: 6-Phospho-D-gluconate <=> 2-Dehydro-3-deoxy-6-phospho-D-gluconate. 6-Phospho-D-gluconate <=> 2-Dehydro-3-deoxy-6-phospho-D-gluconate + H2O (R02036, EC 4.2.1.12). Catalysed by phosphogluconate dehydratase: AD006_20430.
Step 4: 2-Dehydro-3-deoxy-6-phospho-D-gluconate <=> D-Glyceraldehyde 3-phosphate + Pyruvate (R05605, EC 4.1.2.14). Catalysed by 2-dehydro-3-deoxyphosphogluconate aldolase / (4S)-4-hydroxy-2-oxoglutarate aldolase: AD006_17395, AD006_20425.

[Reaction sequence 7 (genes listed for only part of it)]
Step 1: Acetyl-CoA <=> Pyruvate. 2 Reduced ferredoxin + Acetyl-CoA + CO2 + 2 H+ <=> 2 Oxidized ferredoxin + Pyruvate + CoA (R01196, EC 1.2.7.11). Catalysed by 2-oxoglutarate/2-oxoacid ferredoxin oxidoreductase subunit alpha: AD006_08990; 2-oxoglutarate/2-oxoacid ferredoxin oxidoreductase subunit beta: AD006_08985.
Step 2: Pyruvate <=> Phosphoenolpyruvate. Reaction R00199 or R00206. No gene is listed for this step.
Step 3: Phosphoenolpyruvate <=> Oxaloacetate. Orthophosphate + Oxaloacetate <=> H2O + Phosphoenolpyruvate + CO2 (R00345, EC 4.1.1.31). Catalysed by phosphoenolpyruvate carboxylase: AD006_06935.
* Alternative to steps 2-3: Pyruvate <=> Oxaloacetate. ATP + Pyruvate + HCO3- <=> ADP + Orthophosphate + Oxaloacetate (R00344, EC 6.4.1.1). Catalysed by pyruvate carboxylase: AD006_00265, AD006_26405.
Step 4: Oxaloacetate <=> (S)-Malate. Reaction R00342 (AD006_22805), as in step 8 of reaction sequence 4.
Step 5: (S)-Malate <=> Fumarate. Reaction R01082 (AD006_23505, aspA), as in step 7 of reaction sequence 4.
Step 6: Fumarate <=> Succinate. Reaction R02164 (sdhA, AD006_25580, AD006_25595, AD006_25605), as in step 6 of reaction sequence 4.
Step 7: Succinate <=> Succinyl-CoA. ATP + Succinate + CoA <=> ADP + Orthophosphate + Succinyl-CoA (R00405, EC 6.2.1.5). Catalysed by succinyl-CoA synthetase alpha subunit: AD006_09855; succinyl-CoA synthetase beta subunit: AD006_09850.
Step 8: Succinyl-CoA <=> 2-Oxoglutarate. 2 Reduced ferredoxin + Succinyl-CoA + CO2 + 2 H+ <=> 2 Oxidized ferredoxin + 2-Oxoglutarate + CoA (R01197, EC 1.2.7.11, 1.2.7.3). Catalysed by 2-oxoglutarate/2-oxoacid ferredoxin oxidoreductase subunit alpha: AD006_08990; 2-oxoglutarate/2-oxoacid ferredoxin oxidoreductase subunit beta: AD006_08985.
Step 9: 2-Oxoglutarate <=> Isocitrate. Isocitrate + NADP+ <=> 2-Oxoglutarate + CO2 + NADPH + H+ (R00267, EC 1.1.1.42). Catalysed by isocitrate dehydrogenase: AD006_09920.
Step 10: Isocitrate <=> cis-Aconitate. Isocitrate <=> cis-Aconitate + H2O (R01900, EC 4.2.1.3). Catalysed by aconitate hydratase: acnA.
Step 11: cis-Aconitate <=> Citrate. Citrate <=> cis-Aconitate + H2O (R01325, EC 4.2.1.3). Catalysed by aconitate hydratase: acnA.
Step 12: Citrate <=> (3S)-Citryl-CoA. Reaction R01322. No gene is listed for this step.
Step 13: (3S)-Citryl-CoA <=> Oxaloacetate + Acetyl-CoA. Reaction R00354. No gene is listed for this step.

[Reaction sequence 8]
Step 1: Phenylacetic acid <=> Phenylacetyl-CoA. ATP + Phenylacetic acid + CoA <=> AMP + Diphosphate + Phenylacetyl-CoA (R02539, EC 6.2.1.30). Catalysed by phenylacetate-CoA ligase: AD006_12855.
Step 2: Phenylacetyl-CoA <=> 2-(1,2-Epoxy-1,2-dihydrophenyl)acetyl-CoA. Phenylacetyl-CoA + Oxygen + NADPH + H+ <=> 2-(1,2-Epoxy-1,2-dihydrophenyl)acetyl-CoA + H2O + NADP+ (R09838, EC 1.14.13.149). Catalysed by ring-1,2-phenylacetyl-CoA epoxidase subunit PaaA: AD006_12830; ring-1,2-phenylacetyl-CoA epoxidase subunit PaaB: AD006_12825; ring-1,2-phenylacetyl-CoA epoxidase subunit PaaC: AD006_12820; ring-1,2-phenylacetyl-CoA epoxidase subunit PaaD: AD006_12815; ring-1,2-phenylacetyl-CoA epoxidase subunit PaaE: AD006_12810.
Step 3: 2-(1,2-Epoxy-1,2-dihydrophenyl)acetyl-CoA <=> 2-Oxepin-2(3H)-ylideneacetyl-CoA (R09837, EC 5.3.3.18). Catalysed by 2-(1,2-epoxy-1,2-dihydrophenyl)acetyl-CoA isomerase: AD006_12845, AD006_17965, AD006_20025, AD006_28715, AD006_31880, AD006_31940, AD006_31960.
Step 4: 2-Oxepin-2(3H)-ylideneacetyl-CoA <=> 3-Oxo-5,6-dehydrosuberyl-CoA semialdehyde. 2-Oxepin-2(3H)-ylideneacetyl-CoA + H2O <=> 3-Oxo-5,6-dehydrosuberyl-CoA semialdehyde (R09836, EC 3.3.2.12). Catalysed by oxepin-CoA hydrolase / 3-oxo-5,6-dehydrosuberyl-CoA semialdehyde dehydrogenase: AD006_12850.
Step 5: 3-Oxo-5,6-dehydrosuberyl-CoA semialdehyde <=> 3-Oxo-5,6-dehydrosuberyl-CoA. 3-Oxo-5,6-dehydrosuberyl-CoA semialdehyde + NADP+ + H2O <=> 3-Oxo-5,6-dehydrosuberyl-CoA + NADPH + H+ (R09820, EC 1.2.1.91). Catalysed by oxepin-CoA hydrolase / 3-oxo-5,6-dehydrosuberyl-CoA semialdehyde dehydrogenase: AD006_12850.
Step 6: 3-Oxo-5,6-dehydrosuberyl-CoA <=> 5-Carboxy-2-pentenoyl-CoA. 3-Oxo-5,6-dehydrosuberyl-CoA + CoA <=> 5-Carboxy-2-pentenoyl-CoA + Acetyl-CoA (R09839, EC 2.3.1.223). Catalysed by 2-(1,2-epoxy-1,2-dihydrophenyl)acetyl-CoA isomerase: AD006_12845, AD006_17965, AD006_20025, AD006_28715, AD006_31880, AD006_31940, AD006_31960.
Step 7: 5-Carboxy-2-pentenoyl-CoA <=> (3S)-3-Hydroxyadipyl-CoA. 5-Carboxy-2-pentenoyl-CoA + H2O <=> (3S)-3-Hydroxyadipyl-CoA (R06942, EC 4.2.1.17). Catalysed by enoyl-CoA hydratase: AD006_08995, AD006_11245, AD006_20125; 3-hydroxyacyl-CoA dehydrogenase / enoyl-CoA hydratase / 3-hydroxybutyryl-CoA epimerase: AD006_02565, AD006_31835.
Step 8: (3S)-3-Hydroxyadipyl-CoA <=> 3-Oxoadipyl-CoA. (3S)-3-Hydroxyadipyl-CoA + NAD+ <=> 3-Oxoadipyl-CoA + NADH + H+ (R06941, EC 1.1.1.157, 1.1.1.35). Catalysed by 3-hydroxybutyryl-CoA dehydrogenase: AD006_02395, AD006_11080; 3-hydroxyacyl-CoA dehydrogenase / enoyl-CoA hydratase / 3-hydroxybutyryl-CoA epimerase: AD006_02565, AD006_31835.
Step 9: 3-Oxoadipyl-CoA <=> Succinyl-CoA. Succinyl-CoA + Acetyl-CoA <=> CoA + 3-Oxoadipyl-CoA (R00829, EC 2.3.1.16). Catalysed by acetyl-CoA acyltransferase: AD006_15935, AD006_27340, AD006_28160, AD006_31680.

[Reaction sequence 9 (genes listed for only part of it)]
Step 1: Acetyl-CoA <=> Acetoacetyl-CoA. 2 Acetyl-CoA <=> CoA + Acetoacetyl-CoA (R00238, EC 2.3.1.16, 2.3.1.9). Catalysed by acetyl-CoA C-acetyltransferase: AD006_01645, AD006_02570, AD006_04925, AD006_06850, AD006_07070, AD006_11105, AD006_31840, AD006_31865, AD006_31950, AD006_32025; acetyl-CoA acyltransferase: AD006_15935, AD006_27340, AD006_28160, AD006_31680.
Step 2: Acetoacetyl-CoA <=> (R)-3-Hydroxybutanoyl-CoA. (R)-3-Hydroxybutanoyl-CoA + NADP+ <=> Acetoacetyl-CoA + NADPH + H+ (R01977, EC 1.1.1.36). Catalysed by acetoacetyl-CoA reductase: AD006_27400.
Step 3: (R)-3-Hydroxybutanoyl-CoA <=> Crotonoyl-CoA. (R)-3-Hydroxybutanoyl-CoA <=> Crotonoyl-CoA + H2O (R03027, EC 4.2.1.55). Catalysed by 3-hydroxybutyryl-CoA dehydratase: AD006_00355.
Step 4: Crotonoyl-CoA <=> (2S)-Ethylmalonyl-CoA. Reaction R09291. No gene is listed for this step.
Step 5: (2S)-Ethylmalonyl-CoA <=> (2R)-Ethylmalonyl-CoA (R09979, EC 5.1.99.1). Catalysed by methylmalonyl-CoA/ethylmalonyl-CoA epimerase: AD006_11100.
Step 6: (2R)-Ethylmalonyl-CoA <=> (2S)-Methylsuccinyl-CoA (R09292, EC 5.4.99.63). Catalysed by ethylmalonyl-CoA mutase: AD006_10970.
Step 7: (2S)-Methylsuccinyl-CoA <=> 2-Methylfumaryl-CoA. Reaction R09293. No gene is listed for this step.
Step 8: 2-Methylfumaryl-CoA <=> L-erythro-3-Methylmalyl-CoA. Reaction R05076. No gene is listed for this step.
Step 9: L-erythro-3-Methylmalyl-CoA <=> Propanoyl-CoA + Glyoxylate. Reaction R00934. No gene is listed for this step.
Step 10: Glyoxylate <=> L-Malyl-CoA. Reaction R00473. No gene is listed for this step.
Step 11: L-Malyl-CoA <=> (S)-Malate. Reaction R10612. No gene is listed for this step.
Step 12: From the product of step 9: Propanoyl-CoA <=> (S)-Methylmalonyl-CoA. ATP + Propanoyl-CoA + HCO3- <=> ADP + Orthophosphate + (S)-Methylmalonyl-CoA (R01859, EC 6.4.1.3). Catalysed by acetyl-CoA/propionyl-CoA/long-chain acyl-CoA carboxylase, biotin carboxylase, biotin carboxyl carrier protein: AD006_00340, AD006_10090; propionyl-CoA/long-chain acyl-CoA carboxylase carboxyl transferase subunit: AD006_10150; acyl-CoA carboxylase epsilon subunit: AD006_10145.
Step 13: (S)-Methylmalonyl-CoA <=> (R)-Methylmalonyl-CoA. (R)-Methylmalonyl-CoA <=> (S)-Methylmalonyl-CoA (R02765, EC 5.1.99.1). Catalysed by methylmalonyl-CoA/ethylmalonyl-CoA epimerase: AD006_11100.
Step 14: (R)-Methylmalonyl-CoA <=> Succinyl-CoA (R00833, EC 5.4.99.2). Catalysed by methylmalonyl-CoA mutase: AD006_20180, AD006_20185.

[Reaction sequence 10 (genes listed for only part of it)]
Step 1: L-Lysine <=> 5-Aminopentanamide. L-Lysine + Oxygen <=> 5-Aminopentanamide + CO2 + H2O (R00449, EC 1.13.12.2). Catalysed by lysine 2-monooxygenase: AD006_04325.
Step 2: 5-Aminopentanamide <=> 5-Aminopentanoate. 5-Aminopentanamide + H2O <=> 5-Aminopentanoate + Ammonia (R02273, EC 3.5.1.30). Catalysed by 5-aminopentanamidase: AD006_04330.
Step 3: 5-Aminopentanoate <=> 5-Oxopentanoate. Reaction R02274. No gene is listed for this step.
Step 4: 5-Oxopentanoate <=> Glutarate. 5-Oxopentanoate + NAD+ + H2O <=> Glutarate + NADH + H+ (R02401, EC 1.2.1.20). Catalysed by succinate-semialdehyde dehydrogenase / glutarate-semialdehyde dehydrogenase: AD006_17735, AD006_18495, AD006_25095.
Step 5: Glutarate + 2-Oxoglutarate <=> (S)-2-Hydroxyglutarate + Succinate. Reaction R12216. No gene is listed for this step.
Step 6: (S)-2-Hydroxyglutarate <=> 2-Oxoglutarate. (S)-2-Hydroxyglutarate + Quinone <=> 2-Oxoglutarate + Hydroquinone (R12217, EC 1.1.5.13). Catalysed by (S)-2-hydroxyglutarate dehydrogenase: AD006_13770.
Step 7: From the product of step 4: Glutarate <=> Glutaryl-CoA. Reaction R13035. No gene is listed for this step.
Step 8: Glutaryl-CoA <=> Crotonoyl-CoA. Glutaryl-CoA + Electron-transferring flavoprotein <=> Crotonoyl-CoA + Reduced electron-transferring flavoprotein + CO2 (R02488, EC 1.3.8.6). Catalysed by glutaryl-CoA dehydrogenase: AD006_03000, AD006_20560, AD006_24080, AD006_24195, AD006_25020.
Step 9: Crotonoyl-CoA <=> (S)-3-Hydroxybutanoyl-CoA. (S)-3-Hydroxybutanoyl-CoA <=> Crotonoyl-CoA + H2O (R03026, EC 4.2.1.17). Catalysed by enoyl-CoA hydratase: AD006_08995, AD006_11245, AD006_20125; 3-hydroxyacyl-CoA dehydrogenase / enoyl-CoA hydratase / 3-hydroxybutyryl-CoA epimerase: AD006_02565, AD006_31835.
Step 10: (S)-3-Hydroxybutanoyl-CoA <=> Acetoacetyl-CoA. (S)-3-Hydroxybutanoyl-CoA + NAD+ <=> Acetoacetyl-CoA + NADH + H+ (R01975, EC 1.1.1.35). Catalysed by 3-hydroxyacyl-CoA dehydrogenase / enoyl-CoA hydratase / 3-hydroxybutyryl-CoA epimerase: AD006_02565, AD006_31835.
Step 11: Acetoacetyl-CoA <=> Acetyl-CoA. Reaction R00238 (AD006_01645, AD006_02570, AD006_04925, AD006_06850, AD006_07070, AD006_11105, AD006_31840, AD006_31865, AD006_31950, AD006_32025, AD006_15935, AD006_27340, AD006_28160, AD006_31680), as in step 1 of reaction sequence 9.

[Reaction sequence 11 (genes listed for only part of it)]
Step 1: Glycine <=> L-Serine. 5,10-Methylenetetrahydrofolate + Glycine + H2O <=> Tetrahydrofolate + L-Serine (R00945, EC 2.1.2.1). Catalysed by glycine hydroxymethyltransferase: AD006_10890, AD006_27730.
Step 2: L-Serine <=> Hydroxypyruvate. L-Serine + Glyoxylate <=> Hydroxypyruvate + Glycine (R00588, EC 2.6.1.45). Catalysed by alanine-glyoxylate transaminase / serine-glyoxylate transaminase / serine-pyruvate transaminase: AD006_14580, AD006_27135.
Step 3: Hydroxypyruvate <=> D-Glycerate. Reaction R01388. No gene is listed for this step.
Step 4: D-Glycerate <=> 2-Phospho-D-glycerate. D-Glycerate + ATP <=> 2-Phospho-D-glycerate + ADP (R08572, EC 2.7.1.165). Catalysed by glycerate 2-kinase: AD006_14955, AD006_17345.
Step 5: 2-Phospho-D-glycerate <=> Phosphoenolpyruvate. 2-Phospho-D-glycerate <=> Phosphoenolpyruvate + H2O (R00658, EC 4.2.1.11). Catalysed by enolase 1/2/3: eno (AD006_01775).
Step 6: Phosphoenolpyruvate <=> Oxaloacetate. Reaction R00345 (AD006_06935), as in step 3 of reaction sequence 7.
Step 7: Oxaloacetate <=> (S)-Malate. Reaction R00342 (AD006_22805), as in step 8 of reaction sequence 4.
Step 8: (S)-Malate <=> L-Malyl-CoA. Reaction R01256. No gene is listed for this step.
Step 9: L-Malyl-CoA <=> Glyoxylate. Reaction R00473. No gene is listed for this step.
Step 10: Glyoxylate <=> Glycine. Reaction R00588 (AD006_14580, AD006_27135), as in step 2 of reaction sequence 11.

[Reaction sequence 12 (genes listed for only part of it)]
Step 1: trans-Cinnamate <=> cis-3-(3-Carboxyethenyl)-3,5-cyclohexadiene-1,2-diol. trans-Cinnamate + Oxygen + NADH + H+ <=> cis-3-(3-Carboxyethenyl)-3,5-cyclohexadiene-1,2-diol + NAD+ (R06783, EC 1.14.12.19). Catalysed by 3-phenylpropionate/trans-cinnamate dioxygenase ferredoxin component: AD006_27740.
Step 2: cis-3-(3-Carboxyethenyl)-3,5-cyclohexadiene-1,2-diol <=> trans-2,3-Dihydroxycinnamate. Reaction R06785. No gene is listed for this step.
Step 3: From the substrate of step 1: trans-Cinnamate => trans-3-Hydroxycinnamate. Reaction R06781. No gene is listed for this step.
Step 4: trans-3-Hydroxycinnamate <=> trans-2,3-Dihydroxycinnamate. trans-3-Hydroxycinnamate + Oxygen + NADH + H+ <=> trans-2,3-Dihydroxycinnamate + H2O + NAD+ (R06787, EC 1.14.13.127). Catalysed by 3-(3-hydroxy-phenyl)propionate hydroxylase: AD006_07580.
Step 5: trans-2,3-Dihydroxycinnamate <=> 2-Hydroxy-6-ketononatrienedioate. Reaction R06788. No gene is listed for this step.
Step 6: 2-Hydroxy-6-ketononatrienedioate <=> 2-Hydroxy-2,4-pentadienoate. 2-Hydroxy-6-ketononatrienedioate + H2O <=> 2-Hydroxy-2,4-pentadienoate + Fumarate (R06789, EC 3.7.1.14). Catalysed by 2-hydroxy-6-oxonona-2,4-dienedioate hydrolase: AD006_28385.
Step 7: 2-Hydroxy-2,4-pentadienoate <=> 4-Hydroxy-2-oxopentanoate. 2-Hydroxy-2,4-pentadienoate + H2O <=> 4-Hydroxy-2-oxopentanoate (R02601, EC 4.2.1.80). Catalysed by 2-keto-4-pentenoate hydratase: AD006_03045, AD006_28435, AD006_28735.
Step 8: 4-Hydroxy-2-oxopentanoate <=> Acetaldehyde. Acetaldehyde + Pyruvate <=> 4-Hydroxy-2-oxopentanoate (R00750, EC 4.1.3.39). Catalysed by 4-hydroxy 2-oxovalerate aldolase: AD006_28425, AD006_28725.
Step 9: Acetaldehyde <=> Acetyl-CoA. Acetaldehyde + CoA + NAD+ <=> Acetyl-CoA + NADH + H+ (R00228, EC 1.2.1.10). Catalysed by acetaldehyde dehydrogenase: AD006_28430, AD006_28730.

[Reaction sequence 13 (genes listed for only part of it)]
Step 1: Sulfate <=> Adenylyl sulfate. ATP + Sulfate <=> Diphosphate + Adenylyl sulfate (R00529, EC 2.7.7.4). Catalysed by sulfate adenylyltransferase subunit 1: AD006_13705; sulfate adenylyltransferase subunit 2: AD006_13710.
Step 2: Adenylyl sulfate <=> 3'-Phosphoadenylyl sulfate. Reaction R00509. No gene is listed for this step.
Step 3: 3'-Phosphoadenylyl sulfate <=> Sulfite. Thioredoxin + 3'-Phosphoadenylyl sulfate <=> Thioredoxin disulfide + Sulfite + Adenosine 3',5'-bisphosphate (R02021, EC 1.8.4.8). Catalysed by phosphoadenosine phosphosulfate reductase: AD006_13715.
Step 4: Sulfite <=> Hydrogen sulfide. Hydrogen sulfide + 3 NADP+ + 3 H2O <=> Sulfite + 3 NADPH + 3 H+ (R00858, EC 1.8.1.2). Catalysed by sulfite reductase (NADPH) flavoprotein alpha-component: AD006_12410, AD006_12965. Alternatively: Hydrogen sulfide + 6 Oxidized ferredoxin + 3 H2O <=> Sulfite + 6 Reduced ferredoxin + 6 H+ (R00859, EC 1.8.7.1). Catalysed by sulfite reductase (ferredoxin): AD006_13725.

[Reaction sequence 14 (genes listed for only part of it)]
Step 1: Benzoate <=> (1R,6S)-1,6-Dihydroxycyclohexa-2,4-diene-1-carboxylate. Benzoate + NADH + H+ + Oxygen <=> (1R,6S)-1,6-Dihydroxycyclohexa-2,4-diene-1-carboxylate + NAD+ (R05621, EC 1.14.12.10). Catalysed by benzoate/toluate 1,2-dioxygenase subunit alpha: AD006_20725; benzoate/toluate 1,2-dioxygenase subunit beta: AD006_20720; benzoate/toluate 1,2-dioxygenase reductase component: AD006_20715.
Step 2: (1R,6S)-1,6-Dihydroxycyclohexa-2,4-diene-1-carboxylate <=> Catechol. Reaction R00813. No gene is listed for this step.
Step 3: New starting compound: Toluate <=> cis-1,2-Dihydroxy-4-methylcyclohexa-3,5-diene-1-carboxylate. Toluate + Oxygen + NADH + H+ <=> cis-1,2-Dihydroxy-4-methylcyclohexa-3,5-diene-1-carboxylate + NAD+ (R05290, EC 1.14.12.-). Catalysed by benzoate/toluate 1,2-dioxygenase subunit alpha: AD006_20725; benzoate/toluate 1,2-dioxygenase subunit beta: AD006_20720; benzoate/toluate 1,2-dioxygenase reductase component: AD006_20715.
Step 4: cis-1,2-Dihydroxy-4-methylcyclohexa-3,5-diene-1-carboxylate <=> 4-Methylcatechol. Reaction R05292. No gene is listed for this step.
Step 5: New starting compound: o-Toluate <=> 1,2-Dihydroxy-6-methylcyclohexa-3,5-dienecarboxylate. o-Toluate + Oxygen + NADH + H+ <=> 1,2-Dihydroxy-6-methylcyclohexa-3,5-dienecarboxylate + NAD+ (R05428, EC 1.14.12.-). Catalysed by benzoate/toluate 1,2-dioxygenase subunit alpha: AD006_20725; benzoate/toluate 1,2-dioxygenase subunit beta: AD006_20720; benzoate/toluate 1,2-dioxygenase reductase component: AD006_20715.
Step 6: 1,2-Dihydroxy-6-methylcyclohexa-3,5-dienecarboxylate <=> 2,3-Dihydroxytoluene. Reaction R05314. No gene is listed for this step.
Step 7: New starting compound: m-Methylbenzoate <=> 1,6-Dihydroxy-5-methylcyclohexa-2,4-dienecarboxylate. m-Methylbenzoate + NADH + Oxygen + H+ <=> 1,6-Dihydroxy-5-methylcyclohexa-2,4-dienecarboxylate + NAD+ (R05665, EC 1.14.12.-). Catalysed by benzoate/toluate 1,2-dioxygenase subunit alpha: AD006_20725; benzoate/toluate 1,2-dioxygenase subunit beta: AD006_20720; benzoate/toluate 1,2-dioxygenase reductase component: AD006_20715.
Step 8: 1,6-Dihydroxy-5-methylcyclohexa-2,4-dienecarboxylate <=> 2,3-Dihydroxytoluene. Reaction R05309. No gene is listed for this step.

[Reaction sequence 15 (genes listed for only part of it)]
Step 1: Nicotinate <=> 6-Hydroxynicotinate. Reaction R09473. No gene is listed for this step.
Step 2: 6-Hydroxynicotinate <=> 2,5-Dihydroxypyridine. Reaction R08764. No gene is listed for this step.
Step 3: 2,5-Dihydroxypyridine <=> N-Formylmaleamic acid. 2,5-Dihydroxypyridine + Oxygen <=> N-Formylmaleamic acid (R09125, EC 1.13.11.9). Catalysed by 2,5-dihydroxypyridine 5,6-dioxygenase: AD006_28010.
Step 4: N-Formylmaleamic acid <=> Maleamate. N-Formylmaleamic acid + H2O <=> Maleamate + Formate (R09126, EC 3.5.1.106). Catalysed by N-formylmaleamate deformylase: AD006_27975.
Step 5: Maleamate <=> Maleic acid. Maleic acid + Ammonia <=> Maleamate + H2O (R03540, EC 3.5.1.107). Catalysed by maleamate amidohydrolase: AD006_27970.
Step 6: Maleic acid <=> Fumarate (R01087, EC 5.2.1.1). Catalysed by maleate isomerase: AD006_24740, AD006_28005.

[Reaction sequence 16 (genes listed for only part of it)]
Step 1: Catechol <=> cis,cis-Muconate. Catechol + Oxygen <=> cis,cis-Muconate (R00817, EC 1.13.11.1). Catalysed by catechol 1,2-dioxygenase: AD006_20740.
Step 2: cis,cis-Muconate <=> (S)-5-Oxo-2,5-dihydrofuran-2-acetate. Reaction R06989. No gene is listed for this step.
Step 3: (S)-5-Oxo-2,5-dihydrofuran-2-acetate <=> 2-Oxo-2,3-dihydrofuran-5-acetate (R06990, EC 5.3.3.4). Catalysed by muconolactone D-isomerase: AD006_20745.
Step 4: 2-Oxo-2,3-dihydrofuran-5-acetate <=> 3-Oxoadipate. 2-Oxo-2,3-dihydrofuran-5-acetate + H2O <=> 3-Oxoadipate (R02991, EC 3.1.1.24). Catalysed by 3-oxoadipate enol-lactonase: AD006_04390, AD006_32065.

[Reaction sequence 17 (genes listed for only part of it)]
Step 1: D-Galacturonate <=> D-Tagaturonate (R01983, EC 5.3.1.12). Catalysed by glucuronate isomerase: AD006_19150.
Step 2: D-Tagaturonate <=> D-Altronate. Reaction R02555. No gene is listed for this step.
Step 3: D-Altronate <=> 2-Dehydro-3-deoxy-D-gluconate. Reaction R01540. No gene is listed for this step.
Step 4: 2-Dehydro-3-deoxy-D-gluconate <=> 2-Dehydro-3-deoxy-6-phospho-D-gluconate. ATP + 2-Dehydro-3-deoxy-D-gluconate <=> ADP + 2-Dehydro-3-deoxy-6-phospho-D-gluconate (R01541, EC 2.7.1.45). Catalysed by 2-dehydro-3-deoxygluconokinase: AD006_01860, AD006_12895.
Step 5: 2-Dehydro-3-deoxy-6-phospho-D-gluconate <=> Pyruvate + D-Glyceraldehyde 3-phosphate. Reaction R05605 (AD006_17395, AD006_20425), as in step 4 of reaction sequence 6.

This pathway is Microbial metabolism in diverse environments - Pseudonocardia sp. EC080610-09.
KEGG pathway pseq01120
Class: Pathway map
